Citric acid cycle in Citrobacter freundii UCI 31
Subsystem of AGORA2 Citrobacter freundii UCI 31, a genome-scale metabolic model of Citrobacter freundii UCI 31, version 2.01. It holds 25 reactions and 30 genes.

reaction | equation | compartment | EC | gene rule | PMID
succinate dehyrdogenase | FADH2 + Ubiquinone-8 <=> FAD + Ubiquinol-8 | cytosol | 1.3.99.1 | ((g.212102.CDS.1865 or g.212102.CDS.999) and (g.212102.CDS.831 or g.212102.CDS.1645)) or g.212102.CDS.1652 or g.212102.CDS.1226 | -
3-Carboxy-1-hydroxypropyl-ThPP:lipoamide | 3-Carboxy-1-hydroxypropyl-ThPP + lipoamide <=> S-Succinyldihydrolipoamide + Thiamine diphosphate | cytosol | 1.2.4.2 | g.212102.CDS.1981 | -
2-oxoglutarate dehydrogenase | 2-Oxoglutarate + H+ + Thiamine diphosphate => 3-Carboxy-1-hydroxypropyl-ThPP + CO2 | cytosol | 1.2.4.2 | g.212102.CDS.1981 | -
aconitase (half-reaction A, Citrate hydro-lyase) | Citrate <=> cis-Aconitate + H2O | cytosol | 4.2.1.3 | g.212102.CDS.846 or (g.212102.CDS.2100 and g.212102.CDS.2100) | -
aconitase (half-reaction B, Isocitrate hydro-lyase) | cis-Aconitate + H2O <=> Isocitrate | cytosol | 4.2.1.3 | g.212102.CDS.846 or (g.212102.CDS.2100 and g.212102.CDS.2100) | -
Isocitrate Dehydrogenase (NADP) | Isocitrate + NADP+ => 2-Oxoglutarate + CO2 + NADPH | cytosol | 1.1.1.42 | - | -
Isocitrate lyase | Isocitrate => glyoxylate + Succinate | cytosol | 4.1.3.1 | g.212102.CDS.968 | -
succinate dehydrogenase | FAD + Succinate <=> FADH2 + Fumarate | cytosol | 1.3.5.2 | g.212102.CDS.1652 or g.212102.CDS.1226 or ((g.212102.CDS.831 or g.212102.CDS.1645) and unknown gene and (g.212102.CDS.999 or g.212102.CDS.1865)) or g.212102.CDS.637 or g.212102.CDS.495 | -
fumarate reductase | Fumarate + Menaquinol 8 => Menaquinone 8 + Succinate | cytosol | 1.3.99.1 | (g.212102.CDS.1645 or g.212102.CDS.831) or (unknown gene and g.212102.CDS.1652 and g.212102.CDS.637 and g.212102.CDS.495 and unknown gene and g.212102.CDS.1226) or ((g.212102.CDS.1865 or g.212102.CDS.999) and (g.212102.CDS.831 or g.212102.CDS.1645)) | -
Malate dehydrogenase (menaquinone 8 as acceptor) | L-malate + Menaquinone 8 => Menaquinol 8 + Oxaloacetate | cytosol | 1.1.5.4 | g.212102.CDS.2534 | -
citrate synthase | Acetyl-CoA + H2O + Oxaloacetate => Citrate + CoA + H+ | cytosol | 2.3.3.1, 2.3.3.16, 2.3.3.3 | - | -
Citrate Lyase | Citrate => Acetate + Oxaloacetate | cytosol | 4.1.3.6 | g.212102.CDS.1218 or g.212102.CDS.1300 or g.212102.CDS.1222 | -
Malate Dehydrogenase | L-malate + NAD+ <=> H+ + NADH + Oxaloacetate | cytosol | 1.1.1.299, 1.1.1.37 | (g.212102.CDS.1328 or g.212102.CDS.3948) or (g.212102.CDS.3948 or g.212102.CDS.1328) | -
ITP oxaloacetate carboxy lyase adding ITP phosphoenolpyruvate forming, irreversible | ITP(3-) + Oxaloacetate => CO2 + IDP(3-) + Phosphoenolpyruvate | cytosol | - | g.212102.CDS.4186 | -
Oxaloacetate synthase, reversible | Citrate + CoA + H+ <=> Acetyl-CoA + H2O + Oxaloacetate | cytosol | 2.3.3.1, 2.3.3.3, 4.1.3.7 | g.212102.CDS.1932 or g.212102.CDS.236 | -
phosphoenolpyruvate carboxykinase | ATP + Oxaloacetate => ADP + CO2 + Phosphoenolpyruvate | cytosol | 4.1.1.49 | g.212102.CDS.4903 | -
succinate dehydrogenase (irreversible) | Ubiquinone-8 + Succinate => Fumarate + Ubiquinol-8 | cytosol | 1.3.5.2 | (g.212102.CDS.1645 or g.212102.CDS.831) or (unknown gene and g.212102.CDS.1652 and g.212102.CDS.637 and g.212102.CDS.495 and unknown gene and g.212102.CDS.1226) or ((g.212102.CDS.1865 or g.212102.CDS.999) and (g.212102.CDS.1645 or g.212102.CDS.831)) | -
fumarate reductase | 2-Demethylmenaquinol 8 + Fumarate => 2-Demethylmenaquinone 8 + Succinate | cytosol | 1.3.99.1 | (g.212102.CDS.1645 or g.212102.CDS.831) or (g.212102.CDS.1226 and unknown gene and g.212102.CDS.495 and unknown gene and g.212102.CDS.637 and g.212102.CDS.1652) or ((g.212102.CDS.999 or g.212102.CDS.1865) and (g.212102.CDS.1645 or g.212102.CDS.831)) | -
succinyl-CoA synthetase (ADP-forming) | ATP + CoA + Succinate <=> ADP + phosphate + Succinyl-CoA | cytosol | 6.2.1.5 | g.212102.CDS.1599 and g.212102.CDS.1196 | -
succinyl-CoA:enzyme N6-(dihydrolipoyl)lysine S-succinyltransferase, irreversible | dihydrolipoamide + Succinyl-CoA => S-Succinyldihydrolipoamide + CoA | cytosol | - | g.212102.CDS.1082 | -
fumarate reductase | Fumarate + Ubiquinol-8 => Ubiquinone-8 + Succinate | cytosol | 1.3.99.1 | - | -
Fumarase | Fumarate + H2O <=> L-malate | cytosol | 4.2.1.2 | (g.212102.CDS.1436 or g.212102.CDS.1544) or g.212102.CDS.650 or g.212102.CDS.1765 | -
(S)-Malate:FAD oxidoreductase, irreversible | FAD + L-malate => FADH2 + Oxaloacetate | cytosol | - | g.212102.CDS.2534 | -
Malate dehydrogenase (ubiquinone 8 as acceptor) | L-malate + Ubiquinone-8 => Oxaloacetate + Ubiquinol-8 | cytosol | 1.1.5.4 | g.212102.CDS.2534 | -
malic enzyme (NAD) | L-malate + NAD+ => CO2 + NADH + Pyruvate | cytosol | 1.1.1.38 | g.212102.CDS.1906 | -